Path2Models BMID000000141386: Atrazine degradation
Organism: Sulfolobus tokodaii (strain DSM 16993 / JCM 10545 / NBRC 100140 / 7)
1 reaction and 2 genes.
The model assigns no subsystems; reactions are grouped by the KEGG pathway of their KEGG reaction, so a group may be only a fragment of its pathway. Arrows are two-way because the pipeline did not curate directions.

- 2 H(+) + urea + H2O ⇌ CO(2) + 2 NH4(+) in the intracellular. Urea amidohydrolase (EC 3.5.1.5), encoded by ureC or STK_RS05715. KEGG R00131.

Genes: ureC, STK_RS05715